Lysine metabolism in an organism or community that the file does not name
Subsystem of D2R18 (sirno/niche_expansion_data), a genome-scale metabolic model of an organism or community that the file does not name. It holds 16 reactions and 8 genes.
The model file names no subsystems; reactions are grouped by the subsystem or pathway that their identifiers have in BiGG, VMH, KEGG or MetaCyc, so a group may be only a fragment of its pathway.

1. Lysine oxygenase, EC 1.13.12.2
   L-Lysine + O2 => CO2 + H+ + H2O + 5-Aminopentanamide  (cytosol)

2. APENTAMAH, EC 3.5.1.30
   H2O + 5-Aminopentanamide => 5-Aminopentanoate + Ammonia  (cytosol)

3. 5-aminopentanoate:2-oxoglutarate aminotransferase, EC 2.6.1.48
   2-Oxoglutarate + 5-Aminopentanoate <=> L-Glutamate + 5-Oxopentanoate  (cytosol)
   Genes: SEED_fig_6666666_289147_peg_2789

4. 2 aminoadipate transaminase, EC 2.6.1.39
   L-Glutamate + 2 Oxoadipate <=> 2-Oxoglutarate + L 2 Aminoadipate  (cytosol)

5. Glutarate-semialdehyde:NAD+ oxidoreductase, EC 1.2.1.20
   H2O + Nicotinamide adenine dinucleotide + 5-Oxopentanoate => 2 H+ + Nicotinamide adenine dinucleotide - reduced + Glutarate  (cytosol)
   Genes: SEED_fig_6666666_289147_peg_187 or SEED_fig_6666666_289147_peg_2790 or SEED_fig_6666666_289147_peg_3009 or SEED_fig_6666666_289147_peg_3324

6. Glutaryl-CoA synthetase, EC 6.2.1.6
   ATP + Coenzyme A + Glutarate => ADP + Phosphate + Glutaryl-CoA  (cytosol)
   Genes: SEED_fig_6666666_289147_peg_3215

7. Glutaryl-CoA dehydrogenase (citosol), EC 1.3.99.7
   Flavin adenine dinucleotide oxidized + H+ + Glutaryl-CoA => Crotonoyl-CoA + CO2 + Flavin adenine dinucleotide reduced  (cytosol)

8. Lysine racemase, EC 5.1.1.9
   L-Lysine <=> D-Lysine  (cytosol)

9. D Lysinepyruvate aminotransferase
   Pyruvate + D-Lysine <=> D-Alanine + 6-Amino-2-oxohexanoate  (cytosol)

10. PPD2CSPp spontaneous cyclization reaction
   6-Amino-2-oxohexanoate <=> H2O + Delta1-Piperideine-2-carboxylate  (cytosol)

11. L PipecolateNADP 2 oxidoreductase, EC 1.5.1.21
   H+ + Nicotinamide adenine dinucleotide phosphate - reduced + Delta1-Piperideine-2-carboxylate => Nicotinamide adenine dinucleotide phosphate + L-Pipecolate  (cytosol)

12. L Pipecolateoxygen 1 6 oxidoreductase, EC 1.5.3.7
   O2 + L-Pipecolate => H+ + Hydrogen peroxide + 2,3,4,5-Tetrahydropyridine-2-carboxylate  (cytosol)

13. AAPSAS, EC 1.2.1.31, 1.4.1.18
   H+ + H2O + 2,3,4,5-Tetrahydropyridine-2-carboxylate <=> L 2 Aminoadipate 6 semialdehyde  (cytosol)

14. L-aminoadipate-semialdehyde dehydrogenase (NADH), EC 1.2.1.31
   H2O + Nicotinamide adenine dinucleotide + L 2 Aminoadipate 6 semialdehyde => 2 H+ + Nicotinamide adenine dinucleotide - reduced + L 2 Aminoadipate  (cytosol)

15. 2 Oxoadipatelipoamde 2 oxidoreductase decarboxylating and acceptor succinylating, EC 1.2.4.2
   H+ + 2 Oxoadipate + Lipoamide => CO2 + S-Glutaryldihydrolipoamide  (cytosol)
   Genes: SEED_fig_6666666_289147_peg_3217

16. Glutaryl CoAdihydrolipoamide S succinyltransferase, EC 2.3.1.61
   Coenzyme A + S-Glutaryldihydrolipoamide => Dihydrolipoamide + Glutaryl-CoA  (cytosol)
   Genes: SEED_fig_6666666_289147_peg_3216

Genes: SEED_fig_6666666_289147_peg_2789, SEED_fig_6666666_289147_peg_3215, SEED_fig_6666666_289147_peg_3216, SEED_fig_6666666_289147_peg_3217, SEED_fig_6666666_289147_peg_187, SEED_fig_6666666_289147_peg_2790, SEED_fig_6666666_289147_peg_3009, SEED_fig_6666666_289147_peg_3324